Lactobacillus plantarum strain NI326 (Tjmoutinho/Lactobacillus): Terpenoid backbone biosynthesis
Organism: Lactiplantibacillus plantarum
9 reactions and 11 genes.
The model file names no subsystems; reactions are grouped by the subsystem or pathway that their identifiers have in BiGG, VMH, KEGG or MetaCyc, so a group may be only a fragment of its pathway.

1. ATP:(R)-mevalonate 5-phosphotransferase, EC 2.7.1.36
   ATP + Mevalonic acid <=> ADP + H+ + 5-phosphomevalonate  (cytosol)
   Genes: 1590_._593_._peg_._1506 or 1590_._593_._peg_._122

2. ATP:(R)-5-phosphomevalonate phosphotransferase, EC 2.7.4.2
   ATP + H+ + 5-phosphomevalonate <=> ADP + 5-diphosphomevalonate  (cytosol)
   Genes: 1590_._593_._peg_._1504

3. ATP:(R)-5-diphosphomevalonate carboxy-lyase (adding ATP; isopentenyl-diphosphate-forming), EC 4.1.1.33
   ATP + 5-diphosphomevalonate => ADP + Phosphate + CO2 + Isopentenyldiphosphate  (cytosol)
   Genes: 1590_._593_._peg_._1505

4. trans,trans-Farnesyl-diphosphate:isopentenyl-diphosphate farnesyltranstransferase, EC 2.5.1.29
   Isopentenyldiphosphate + Farnesyldiphosphate => PPi + H+ + Geranylgeranyl diphosphate  (cytosol)
   Genes: (1590_._593_._peg_._893 or 1590_._593_._peg_._954) or 1590_._593_._peg_._894

5. Isopentenyl-diphosphate delta3-delta2-isomerase, EC 5.3.3.2
   Isopentenyldiphosphate <=> DMAPP  (cytosol)
   Genes: 1590_._593_._peg_._1503

6. Dimethylallyl-diphosphate:isopentenyl-diphosphate, EC 2.5.1.1
   Isopentenyldiphosphate + DMAPP => PPi + H+ + Geranyldiphosphate  (cytosol)
   Genes: 1590_._593_._peg_._1385

7. Geranyl-diphosphate:isopentenyl-diphosphate geranyltrans-transferase, EC 2.5.1.10
   Isopentenyldiphosphate + Geranyldiphosphate => PPi + H+ + Farnesyldiphosphate  (cytosol)
   Genes: 1590_._593_._peg_._1385 or 1590_._593_._peg_._1385

8. Undecaprenyl diphosphate synthase, EC 2.5.1.31
   8 Isopentenyldiphosphate + Farnesyldiphosphate <=> 8 PPi + 8 H+ + Bactoprenyl diphosphate  (cytosol)
   Genes: 1590_._593_._peg_._1770

9. (R)-Mevalonate:NAD+ oxidoreductase (CoA-acetylating), EC 1.1.1.88
   2 NAD + CoA + Mevalonic acid <=> 2 NADH + 2 H+ + HMG-CoA  (cytosol)
   Genes: 1590_._593_._peg_._345

Genes: 1590_._593_._peg_._893, 1590_._593_._peg_._954, 1590_._593_._peg_._894, 1590_._593_._peg_._1503, 1590_._593_._peg_._1505, 1590_._593_._peg_._1506, 1590_._593_._peg_._122, 1590_._593_._peg_._345, 1590_._593_._peg_._1385, 1590_._593_._peg_._1504, 1590_._593_._peg_._1770